# Valine, leucine and isoleucine biosynthesis - Shigella flexneri 301 (serotype 2a)
KEGG pathway sfl00290
Organism: Shigella flexneri 301 (serotype 2a) (Prokaryotes > Bacteria > Enterobacteria > Shigella)
Projected from a reference pathway through KEGG orthologs, so not all of it need apply to this organism.
Class: Metabolism > Amino acid metabolism

Valine/isoleucine biosynthesis, pyruvate => valine / 2-oxobutanoate => isoleucine (module M00019, complete in this genome):
1) Pyruvate => (S)-2-Acetolactate. (S)-2-Acetolactate + CO2 <=> 2 Pyruvate (R00226, EC 2.2.1.6). Catalysed by acetolactate synthase I/II/III large subunit: ilvI (SF0072), ilvB (SF3790), ilvG (SF3843); acetolactate synthase I/III small subunit: ilvH (SF0073), ilvN (SF3791); acetolactate synthase II small subunit: ilvM (SF3844).
2) (S)-2-Acetolactate <=> 3-Hydroxy-3-methyl-2-oxobutanoic acid (R05071, EC 1.1.1.86). Catalysed by ketol-acid reductoisomerase: ilvC (SF3848).
3) 3-Hydroxy-3-methyl-2-oxobutanoic acid <=> (R)-2,3-Dihydroxy-3-methylbutanoate. (R)-2,3-Dihydroxy-3-methylbutanoate + NADP+ <=> 3-Hydroxy-3-methyl-2-oxobutanoic acid + NADPH + H+ (R04440, EC 1.1.1.86). Catalysed by ketol-acid reductoisomerase: ilvC.
  Alternative to steps 2-3: (S)-2-Acetolactate => (R)-2,3-Dihydroxy-3-methylbutanoate. (R)-2,3-Dihydroxy-3-methylbutanoate + NADP+ <=> (S)-2-Acetolactate + NADPH + H+ (R04439, EC 1.1.1.86). Catalysed by ketol-acid reductoisomerase: ilvC.
4) (R)-2,3-Dihydroxy-3-methylbutanoate => 3-Methyl-2-oxobutanoic acid. (R)-2,3-Dihydroxy-3-methylbutanoate <=> 3-Methyl-2-oxobutanoic acid + H2O (R04441, EC 4.2.1.9). Catalysed by dihydroxy-acid dehydratase: ilvD (SF3846).
5) 3-Methyl-2-oxobutanoic acid => L-Valine. L-Valine + 2-Oxoglutarate <=> 3-Methyl-2-oxobutanoic acid + L-Glutamate (R01214, EC 2.6.1.42). Catalysed by branched-chain amino acid aminotransferase: ilvE (SF3845).
6) New starting compound: 2-Oxobutanoate => (S)-2-Aceto-2-hydroxybutanoate. Pyruvate + 2-Oxobutanoate <=> (S)-2-Aceto-2-hydroxybutanoate + CO2 (R08648, EC 2.2.1.6). Catalysed by acetolactate synthase I/II/III large subunit: ilvI, ilvB, ilvG; acetolactate synthase I/III small subunit: ilvH, ilvN; acetolactate synthase II small subunit: ilvM.
7) (S)-2-Aceto-2-hydroxybutanoate <=> (R)-3-Hydroxy-3-methyl-2-oxopentanoate (R05069, EC 1.1.1.86). Catalysed by ketol-acid reductoisomerase: ilvC.
8) (R)-3-Hydroxy-3-methyl-2-oxopentanoate <=> (R)-2,3-Dihydroxy-3-methylpentanoate. (R)-2,3-Dihydroxy-3-methylpentanoate + NADP+ <=> (R)-3-Hydroxy-3-methyl-2-oxopentanoate + NADPH + H+ (R05068, EC 1.1.1.86). Catalysed by ketol-acid reductoisomerase: ilvC.
9) (R)-2,3-Dihydroxy-3-methylpentanoate => (S)-3-Methyl-2-oxopentanoic acid. (R)-2,3-Dihydroxy-3-methylpentanoate <=> (S)-3-Methyl-2-oxopentanoic acid + H2O (R05070, EC 4.2.1.9). Catalysed by dihydroxy-acid dehydratase: ilvD.
10) (S)-3-Methyl-2-oxopentanoic acid => L-Isoleucine. L-Isoleucine + 2-Oxoglutarate <=> (S)-3-Methyl-2-oxopentanoic acid + L-Glutamate (R02199, EC 2.6.1.42). Catalysed by branched-chain amino acid aminotransferase: ilvE.

Leucine biosynthesis, 2-oxoisovalerate => 2-oxoisocaproate (module M00432, complete in this genome):
1) 3-Methyl-2-oxobutanoic acid + Acetyl-CoA => alpha-Isopropylmalate. alpha-Isopropylmalate + CoA <=> Acetyl-CoA + 3-Methyl-2-oxobutanoic acid + H2O (R01213, EC 2.3.3.13). Catalysed by 2-isopropylmalate synthase: leuA (SF0069).
2) alpha-Isopropylmalate <=> (2R,3S)-3-Isopropylmalate. alpha-Isopropylmalate <=> 2-Isopropylmaleate + H2O (R03968, EC 4.2.1.33). Catalysed by 3-isopropylmalate/(R)-2-methylmalate dehydratase large subunit: leuC (SF0067); 3-isopropylmalate/(R)-2-methylmalate dehydratase small subunit: leuD (SF0066). Then: (2R,3S)-3-Isopropylmalate <=> 2-Isopropylmaleate + H2O (R04001, EC 4.2.1.33). Catalysed by 3-isopropylmalate/(R)-2-methylmalate dehydratase large subunit: leuC; 3-isopropylmalate/(R)-2-methylmalate dehydratase small subunit: leuD.
3) (2R,3S)-3-Isopropylmalate => 4-Methyl-2-oxopentanoate. (2R,3S)-3-Isopropylmalate + NAD+ <=> (2S)-2-Isopropyl-3-oxosuccinate + NADH + H+ (R04426, EC 1.1.1.85). Catalysed by 3-isopropylmalate dehydrogenase: leuB (SF0068). Then: 4-Methyl-2-oxopentanoate + CO2 <=> (2S)-2-Isopropyl-3-oxosuccinate (R01652). Non-enzymatic.

Isoleucine biosynthesis, pyruvate => 2-oxobutanoate (module M00535, partly present):
1) Pyruvate => (R)-2-Methylmalate. Reaction R07399. No gene is listed for this step.
2) (R)-2-Methylmalate => 2-Methylmaleate. (R)-2-Methylmalate <=> 2-Methylmaleate + H2O (R03896, EC 4.2.1.35). Catalysed by 3-isopropylmalate/(R)-2-methylmalate dehydratase large subunit: leuC; 3-isopropylmalate/(R)-2-methylmalate dehydratase small subunit: leuD.
3) 2-Methylmaleate => D-erythro-3-Methylmalate. 2-Methylmaleate + H2O <=> D-erythro-3-Methylmalate (R03898, EC 4.2.1.35). Catalysed by 3-isopropylmalate/(R)-2-methylmalate dehydratase large subunit: leuC; 3-isopropylmalate/(R)-2-methylmalate dehydratase small subunit: leuD.
4) D-erythro-3-Methylmalate => 2-Oxobutanoate. 2-Oxobutanoate + CO2 + NADH + H+ <=> D-erythro-3-Methylmalate + NAD+ (R00994, EC 1.1.1.85). Catalysed by 3-isopropylmalate dehydrogenase: leuB.

Further reactions:
  L-Threonine => 2-Oxobutanoate. L-Threonine <=> 2-Oxobutanoate + Ammonia (R00996, EC 4.3.1.19). Catalysed by threonine dehydratase: tdcB (SF3157), ilvA (SF3847).
  3-Methyl-2-oxobutanoic acid <=> L-Valine. L-Valine + Pyruvate <=> 3-Methyl-2-oxobutanoic acid + L-Alanine (R01215, EC 2.6.1.66). Catalysed by valine--pyruvate aminotransferase: avtA (SF3616); alanine-synthesizing transaminase: SF2366.
  L-Leucine <=> 4-Methyl-2-oxopentanoate. L-Leucine + 2-Oxoglutarate <=> 4-Methyl-2-oxopentanoate + L-Glutamate (R01090, EC 2.6.1.42). Catalysed by branched-chain amino acid aminotransferase: ilvE.

Modules complete in this genome:
  Valine/isoleucine biosynthesis, pyruvate => valine / 2-oxobutanoate => isoleucine (M00019)
  Isoleucine biosynthesis, threonine => 2-oxobutanoate => isoleucine (M00570)
  Leucine biosynthesis, 2-oxoisovalerate => 2-oxoisocaproate (M00432)
